722438.5 (emmamglass/PATHGENN): Methane metabolism
Organism: Mycoplasmoides pneumoniae FH
6 reactions and 6 genes.
The model file names no subsystems; reactions are grouped by the subsystem or pathway that their identifiers have in BiGG, VMH, KEGG or MetaCyc, so a group may be only a fragment of its pathway.
Identifiers like phb:HYN04_09505 are KEGG genes, often of other species, which seem to stand in for this genome's matching genes.

1. RXN-2962 (rxn38970_c), EC 1.-.-.-, 1.1.1.284
   S-(Hydroxymethyl)glutathione + NAD ⇌ S-Formylglutathione + NADH + H+  (cytosol)
   Genes: phb:HYN04_09505

2. Phosphofructokinase (rxn34257_c), EC 2.7.1.11
   D-fructose-6-phosphate + ATP ⇌ D-fructose-1,6-bisphosphate + ADP + H+  (cytosol)
   Genes: mpn:MPN302

3. Fructose-Bisphosphate Aldolase, Putative (rxn31335_c), EC 4.1.2.13
   Glycerone-phosphate + Glyceraldehyde3-phosphate ⇌ D-fructose-1,6-bisphosphate  (cytosol)
   Genes: mpm:MPNA0250

4. L-glutamate:coenzyme gamma-F420-2 (ADP-forming) (rxn16238_c), EC 6.3.2.32
   Coenzyme F420 + ATP + L-Glutamate → 5-O-({[(2S)-1-{[(1S)-1-carboxylato-4-{[(1S)-1-carboxylato-4-{[(1S)-1,3-dicarboxylatopropyl]amino}-4-oxobutyl]amino}-4-oxobutyl]amino}-1-oxopropan-2-yl]oxy}phosphinato)-1-deoxy-1-(8-hydroxy-2,4-dioxo-2H-pyrimido[4,5-b]quinolin-3-id-10(4H)-yl)-D-ribitol + ADP + Phosphate + H+  (cytosol)
   Genes: anr:Ana3638_16390 or pbut:DTO10_04465

5. 5,10-methylenetetrahydromethanopterin:glycine hydroxymethyltransferase (rxn15964_c), EC 2.1.2.-, 2.1.2.1
   H4MPT + L-Serine ⇌ 5,10-Methylenetetrahydromethanopterin + H2O + Glycine  (cytosol)
   Genes: mpm:MPNA5760

6. D-Xylulose-5-phosphate:formaldehyde glycolaldehydetransferase (rxn01048_c), EC 2.2.1.3
   Formaldehyde + D-Xylulose5-phosphate → Glyceraldehyde3-phosphate + Glycerone  (cytosol)